Pantoea_sp_OXWO6B1 (RamanLab/Metabolic-Modelling-of-the-ISS-Microbiome): D-Glutamine and D-glutamate metabolism
Organism: Pantoea sp. OXWO6B1
3 reactions.
The model file names no subsystems; reactions are grouped by the subsystem or pathway that their identifiers have in BiGG, VMH, KEGG or MetaCyc, so a group may be only a fragment of its pathway.

reaction | equation | compartment | EC | gene rule | PMID
rxn00193_c0: glutamate racemase | L-Glutamate -> D-Glutamate | cytosol | 5.1.1.3 | - | -
rxn02008_c0: UDP-N-acetylmuramoyl-L-alanine:D-glutamate ligase(ADP-forming) | ATP + D-Glutamate + UDP-N-acetylmuramoyl-L-alanine -> ADP + Phosphate + UDP-N-acetylmuramoyl-L-alanyl-D-glutamate + H+ | cytosol | 6.3.2.9 | - | -
rxn02286_c0: UDP-N-acetylmuramate:L-alanine ligase (ADP-forming) | ATP + L-Alanine + UDP-MurNAc -> Phosphate + ADP + UDP-N-acetylmuramoyl-L-alanine + H+ | cytosol | 6.3.2.8 | - | -